# Cardiolipin Biosynthesis CL(i-13:0/a-15:0/i-24:0/i-20:0) (SMP0055904, PW056821)

Organism: Homo sapiens
Category: Disease

## Summary
Cardiolipin (CL) is an important component of the inner mitochondrial membrane where it constitutes about 20% of the total lipid composition. It is essential for the optimal function of numerous enzymes that are involved in mitochondrial energy metabolism. (Wikipedia) Cardiolipin biosynthesis occurs mainly in the mitochondria, but there also exists an alternative synthesis route for CDP-diacylglycerol that takes place in the endoplasmic reticulum. This second route may supplement this pathway. All membrane-localized enzymes are coloured dark green in the image. First, dihydroxyacetone phosphate (or glycerone phosphate) from glycolysis is used by the cytosolic enzyme glycerol-3-phosphate dehydrogenase [NAD(+)] to synthesize sn-glycerol 3-phosphate. Second, the mitochondrial outer membrane enzyme glycerol-3-phosphate acyltransferase esterifies an acyl-group to the sn-1 position of sn-glycerol 3-phosphate to form 1-acyl-sn-glycerol 3-phosphate (lysophosphatidic acid or LPA). Third, the enzyme 1-acyl-sn-glycerol-3-phosphate acyltransferase converts LPA into phosphatidic acid (PA or 1,2-diacyl-sn-glycerol 3-phosphate) by esterifying an acyl-group to the sn-2 position of the glycerol backbone. PA is then transferred to the inner mitochondrial membrane to continue cardiolipin synthesis. Fourth, magnesium-dependent phosphatidate cytidylyltransferase catalyzes the conversion of PA into CDP-diacylglycerol. Fifth, CDP-diacylglycerol--glycerol-3-phosphate 3-phosphatidyltransferase synthesizes phosphatidylglycerophosphate (PGP). Sixth, phosphatidylglycerophosphatase and protein-tyrosine phosphatase dephosphorylates PGP to form phosphatidylglycerol (PG). Last, cardiolipin synthase catalyzes the synthesis of cardiolipin by transferring a phosphatidyl group from a second CDP-diacylglycerol to PG. It requires a divalent metal cation cofactor. Newly synthesized cardiolipins undergo remodeling, a process carried out by the enzyme tafazzin. A mutated tafazzin gene disrupts this post-synthetic remodeling and causes Barth syndrome (BTHS), an X-linked human disease (PMID: 16973164). BTHS patients seem to lack acyl specificity and consequently, many potential cardiolipin species can exist (PMID: 16226238).

## Steps
1. NADH + Dihydroxyacetone phosphate + Hydrogen Ion => NAD + Glycerol 3-phosphate; catalyst: Glycerol-3-phosphate dehydrogenase [NAD(+)], cytoplasmic (GPD1)
2. Isotridecanoyl-CoA + Glycerol 3-phosphate => Coenzyme A + LPA(i-13:0/0:0); catalyst: Glycerol-3-phosphate acyltransferase 1, mitochondrial (GPAM)
3. LPA(i-13:0/0:0) + Anteisopentadecanoyl-CoA => Coenzyme A + PA(i-13:0/a-15:0); catalyst: 1-acyl-sn-glycerol-3-phosphate acyltransferase epsilon (AGPAT5)
4. Cytidine triphosphate + PA(i-13:0/a-15:0) => CDP-DG(i-13:0/a-15:0) + Pyrophosphate; catalyst: Phosphatidate cytidylyltransferase 2 (CDS2); EC 2.7.7.41
5. CDP-DG(i-13:0/a-15:0) + Glycerol 3-phosphate => PGP(i-13:0/a-15:0) + Cytidine monophosphate; catalyst: CDP-diacylglycerol--glycerol-3-phosphate 3-phosphatidyltransferase, mitochondrial (PGS1); EC 2.7.8.5
6. PGP(i-13:0/a-15:0) + Water => PG(i-13:0/a-15:0) + Phosphate; catalyst: Phosphatidylglycerophosphatase and protein-tyrosine phosphatase 1 (PTPMT1)
7. CDP-DG(i-24:0/i-20:0) + PG(i-13:0/a-15:0) => Cytidine monophosphate + CL(i-13:0/a-15:0/i-24:0/i-20:0); catalyst: Cardiolipin synthase (CRLS1)

## Linked pathways
Glycolysis via Dihydroxyacetone phosphate

## Proteins
Phosphatidate cytidylyltransferase 2 (CDS2, O95674); Cardiolipin synthase (CRLS1, Q9UJA2); CDP-diacylglycerol--glycerol-3-phosphate 3-phosphatidyltransferase, mitochondrial (PGS1, Q32NB8); Glycerol-3-phosphate acyltransferase 1, mitochondrial (GPAM, Q9HCL2); Glycerol-3-phosphate dehydrogenase [NAD(+)], cytoplasmic (GPD1, P21695); Phosphatidylglycerophosphatase and protein-tyrosine phosphatase 1 (PTPMT1, Q8WUK0); 1-acyl-sn-glycerol-3-phosphate acyltransferase epsilon (AGPAT5, Q9NUQ2)

## Metabolites
Anteisopentadecanoyl-CoA; CDP-DG(i-13:0/a-15:0); CDP-DG(i-24:0/i-20:0); CL(i-13:0/a-15:0/i-24:0/i-20:0); Coenzyme A; Cytidine monophosphate; Cytidine triphosphate; Dihydroxyacetone phosphate; Glycerol 3-phosphate; Hydrogen Ion; Isotridecanoyl-CoA; LPA(i-13:0/0:0); NAD; NADH; PA(i-13:0/a-15:0); PG(i-13:0/a-15:0); PGP(i-13:0/a-15:0); Phosphate; Pyrophosphate; Water

## References
PMID 16678169, PMID 21173190, PMID 22409430, PMID 18238778, PMID 16460752, PMID 24549054, PMID 7772607, PMID 14702039, PMID 17974005